One subsystem of AGORA2 Escherichia coli KTE200, a genome-scale metabolic model of Escherichia coli KTE200, version 2.01: 30 reactions and 42 genes.

- 5-Dehydro-D-gluconate + H+ + NADPH <=> D-gluconate + NADP+ in the cytosol. 5-dehydro-D-gluconate reductase (EC 1.1.1.69), encoded by A15A_RS01700 or WP_000998695.1.
- ATP + D-gluconate => 6-Phospho-D-gluconate + ADP + H+ in the cytosol. gluconokinase (EC 2.7.1.12), encoded by (A15A_RS01690 or WP_000108330.1 or A15A_RS06010) or (A15A_RS06010 or A15A_RS01690 or WP_000108330.1).
- 6-Phospho-D-gluconate => 2-Dehydro-3-deoxy-D-gluconate 6-phosphate + H2O in the cytosol. 6-phosphogluconate dehydratase (EC 4.2.1.12), encoded by 1181746.3.2410_2.peg.
- 2-Dehydro-3-deoxy-D-gluconate 6-phosphate => Glyceraldehyde 3-phosphate + Pyruvate in the cytosol. 2-dehydro-3-deoxy-phosphogluconate aldolase (EC 4.1.2.14), no gene assigned.
- 2-deoxy-D-ribose 5-phosphate(2-) <=> Acetaldehyde + Glyceraldehyde 3-phosphate in the cytosol. 2-Deoxy-D-ribose-5-phosphate acetaldehyde-lyase (EC 4.1.2.4), encoded by A15A_RS23110 or WP_000776031.1.
- Glyceraldehyde 3-phosphate + Sedoheptulose 7-phosphate <=> D-Erythrose 4-phosphate + D-Fructose 6-phosphate in the cytosol. Transaldolase (EC 2.2.1.2), encoded by 1181746.3.3042_41.peg or 1181746.3.325_41.peg.
- Sedoheptulose 1,7-bisphosphate <=> Dihydroxyacetone phosphate + D-Erythrose 4-phosphate in the cytosol. Sedoheptulose 1,7-bisphosphate D-glyceraldehyde-3-phosphate-lyase (EC 4.1.2.13), encoded by A15A_RS07320 or A15A_RS11630 or WP_001513382.1.
- D-Erythrose 4-phosphate + D-xylulose 5-phosphate(2-) <=> D-Fructose 6-phosphate + Glyceraldehyde 3-phosphate in the cytosol. Transketolase (EC 2.2.1.1), encoded by 1181746.3.3043_42.peg or 1181746.3.3610_42.peg.
- H+ + Thiamine diphosphate + D-xylulose 5-phosphate(2-) <=> alpha,beta-Dihydroxyethyl-ThDP + Glyceraldehyde 3-phosphate in the cytosol. D-xylulose-5-phosphate:thiamin diphosphate glycolaldehydetransferase, encoded by WP_000006832.1.
- alpha-D-Ribose 5-phosphate + D-xylulose 5-phosphate(2-) <=> Glyceraldehyde 3-phosphate + Sedoheptulose 7-phosphate in the cytosol. Transketolase (EC 2.2.1.1), encoded by 1181746.3.3043_42.peg or 1181746.3.3610_42.peg.
- ATP + Sedoheptulose 7-phosphate => ADP + H+ + Sedoheptulose 1,7-bisphosphate in the cytosol. ATPSedoheptulose 7-phosphate 1-phosphotransferase (EC 2.7.1.11), encoded by A15A_RS03415.
- 6-Phospho-D-gluconate + NADP+ => CO2 + NADPH + D-ribulose 5-phosphate(2-) in the cytosol. Phosphogluconate Dehydrogenase (EC 1.1.1.351, 1.1.1.44), encoded by 1181746.3.2629_18.peg.
- D-ribulose 5-phosphate(2-) <=> D-xylulose 5-phosphate(2-) in the cytosol. Ribulose 5-Phosphate 3-Epimerase (EC 5.1.3.1), encoded by WP_000816280.1 or A15A_RS06295.
- alpha-D-Ribose 5-phosphate <=> D-ribulose 5-phosphate(2-) in the cytosol. Ribose-5-Phosphate Isomerase (EC 5.3.1.6), encoded by 1181746.3.4598_40.peg.
- ATP + 2-deoxy-D-ribose => 2-deoxy-D-ribose 5-phosphate(2-) + ADP + H+ in the cytosol. Deoxyribokinase (EC 2.7.1.15), encoded by A15A_RS04160 or WP_001309865.1 or WP_000621642.1.
- 2-Deoxy-D-ribose 1-phosphate <=> 2-deoxy-D-ribose 5-phosphate(2-) in the cytosol. 2-Deoxy-D-Ribose 1-Phosphate 1, 5-Phosphomutase Ec:5.4.2.7, encoded by (A15A_RS23100 or WP_000090575.1 or WP_000816471.1) or A15A_RS02280.
- D-Glucose 6-phosphate + NADP+ => 6-phospho-D-glucono-1,5-lactone + H+ + NADPH in the cytosol. glucose 6-phosphate dehydrogenase, encoded by A15A_RS13000 or WP_000301727.1.
- 6-phospho-D-glucono-1,5-lactone + H2O => 6-Phospho-D-gluconate + H+ in the cytosol. 6-Phosphogluconolactonase (EC 3.1.1.31), encoded by 1181746.3.1161_32.peg.
- D-glucose [periplasm] + H2O [periplasm] + Ubiquinone-8 [cytosol] => D-gluconate [periplasm] + H+ [periplasm] + Ubiquinol-8 [cytosol]. Glucose dehydrogenase (ubiquinone-8 as acceptor), periplasmatic, no gene assigned.
- beta D-glucose + Menaquinone 8 <=> Gluconolactone + Menaquinol 8 in the cytosol. beta-D-Glucose:quinone 1-oxoreductase (menaquinone), encoded by 1181746.3.447_17.peg.
- beta D-glucose + Ubiquinone-8 => Gluconolactone + Ubiquinol-8 in the cytosol. beta-D-Glucose:quinone 1-oxoreductase (ubiquinone), irreversible, encoded by 1181746.3.447_17.peg.
- Sedoheptulose + ATP <=> Sedoheptulose 1-phosphate + ADP + H+ in the cytosol. ATP:Sedoheptulose 1-Phosphotransferase (EC 2.7.1.3), encoded by A15A_RS03130.
- 5-Dehydro-D-gluconate + H+ + NADH <=> L-Idonate + NAD+ in the cytosol. L-idonate 5-dehydrogenase (EC 1.1.1.264), encoded by (A15A_RS01695 or WP_001197411.1) or (A15A_RS01695 or WP_001197411.1).
- 5-Dehydro-D-gluconate + H+ + NADPH => L-Idonate + NADP+ in the cytosol. L-indonate 5-dehydrogenase (NADP) (EC 1.1.1.264), encoded by (WP_001197411.1 or A15A_RS01695) or (A15A_RS01695 or WP_001197411.1).
- alpha-D-Ribose 1-phosphate <=> alpha-D-Ribose 5-phosphate in the cytosol. Phosphopentomutase (EC 5.4.2.-, 5.4.2.2, 5.4.2.7), encoded by (WP_000090575.1 or A15A_RS23100 or WP_000816471.1) or A15A_RS02280.
- ATP + alpha-D-Ribose 5-phosphate <=> AMP + H+ + 5-Phospho-alpha-D-ribose 1-diphosphate in the cytosol. Phosphoribosylpyrophosphate Synthetase (EC 2.7.6.1), encoded by WP_001298109.1 or A15A_RS16040.
- ATP + D-ribose => ADP + H+ + alpha-D-Ribose 5-phosphate in the cytosol. Ribokinase (EC 2.7.1.15), encoded by WP_001309865.1 or A15A_RS04160 or WP_000621642.1.
- ATP + D-ribulose => ADP + H+ + D-ribulose 5-phosphate(2-) in the cytosol. D-Ribulokinase (EC 2.7.1.47), encoded by (A15A_RS22685 or WP_000951845.1) or (A15A_RS11595 or WP_001195596.1).
- ATP + L-Ribulose => ADP + H+ + L-Ribulose 5-phosphate in the cytosol. L-ribulokinase (L-ribulose) (EC 2.7.1.16), encoded by A15A_RS22685 or WP_000951845.1.
- ATP + D-xylulose => ADP + H+ + D-xylulose 5-phosphate(2-) in the cytosol. Xylulokinase (EC 2.7.1.17), encoded by A15A_RS05170.

Subsystem: Pentose phosphate pathway